One subsystem of lane821s003041_shovill (franciscozorrilla/soil_auxo), a genome-scale metabolic model of an organism or community that the file does not name: 3 reactions and 3 genes.
The model file names no subsystems; reactions are grouped by the subsystem or pathway that their identifiers have in BiGG, VMH, KEGG or MetaCyc, so a group may be only a fragment of its pathway.

1. Glycerate kinase, EC 2.7.1.31
   ATP + (R)-Glycerate → 3-Phospho-D-glycerate + ADP + H+  (cytosol)
   Genes: contig00010_123 or contig00010_124

2. Glycolate dehydrogenase (NAD), EC 1.1.1.26, 1.1.1.29, 1.1.1.79
   Glyoxylate + H+ + NADH → Glycolate + NAD+  (cytosol)
   Genes: contig00009_162

3. Glycolate dehydrogenase (NADP), EC 1.1.1.79
   Glyoxylate + H+ + NADPH → Glycolate + NADP+  (cytosol)
   Genes: contig00009_162

Genes: contig00010_123, contig00010_124, contig00009_162

Subsystem: Glyoxylate Metabolism